Cardiolipin Biosynthesis CL(a-13:0/i-24:0/i-22:0/a-25:0)[rac] (SMP0586484)

Organism: Bos taurus
Category: Metabolite Pathway / Metabolic
Propagated by homology from SMP0494688

Summary:
Cardiolipin (CL) is an important component of the inner mitochondrial membrane where it constitutes about 20% of the total lipid composition. It is essential for the optimal function of numerous enzymes that are involved in mitochondrial energy metabolism (Wikipedia). Cardiolipin biosynthesis occurs mainly in the mitochondria, but there also exists an alternative synthesis route for CDP-diacylglycerol that takes place in the endoplasmic reticulum. This second route may supplement this pathway. All membrane-localized enzymes are coloured dark green in the image. First, dihydroxyacetone phosphate (or glycerone phosphate) from glycolysis is used by the cytosolic enzyme glycerol-3-phosphate dehydrogenase [NAD(+)] to synthesize sn-glycerol 3-phosphate. Second, the mitochondrial outer membrane enzyme glycerol-3-phosphate acyltransferase esterifies an acyl-group to the sn-1 position of sn-glycerol 3-phosphate to form 1-acyl-sn-glycerol 3-phosphate (lysophosphatidic acid or LPA). Third, the enzyme 1-acyl-sn-glycerol-3-phosphate acyltransferase converts LPA into phosphatidic acid (PA or 1,2-diacyl-sn-glycerol 3-phosphate) by esterifying an acyl-group to the sn-2 position of the glycerol backbone. PA is then transferred to the inner mitochondrial membrane to continue cardiolipin synthesis. Fourth, magnesium-dependent phosphatidate cytidylyltransferase catalyzes the conversion of PA into CDP-diacylglycerol. Fifth, CDP-diacylglycerol--glycerol-3-phosphate 3-phosphatidyltransferase synthesizes phosphatidylglycerophosphate (PGP). Sixth, phosphatidylglycerophosphatase and protein-tyrosine phosphatase dephosphorylates PGP to form phosphatidylglycerol (PG). Last, cardiolipin synthase catalyzes the synthesis of cardiolipin by transferring a phosphatidyl group from a second CDP-diacylglycerol to PG. It requires a divalent metal cation cofactor.

Reactions among these elements:
1. Dihydroxyacetone phosphate + NADH => Glycerol 3-phosphate + NAD; catalysed by Glycerol-3-phosphate dehydrogenase [NAD(+)], cytoplasmic (GPD1)
2. Anteisotridecanoyl-CoA + Glycerol 3-phosphate => Coenzyme A + LysoPA(a-13:0/0:0); catalysed by Glycerol-3-phosphate acyltransferase
3. LysoPA(a-13:0/0:0) + Isotetracosanoyl-CoA => PA(a-13:0/i-24:0) + Coenzyme A; catalysed by 1-Acyl-sn-glycerol-3-phosphate acyltransferase epsilon
4. Cytidine triphosphate + PA(a-13:0/i-24:0) => Pyrophosphate + CDP-DG(a-13:0/i-24:0); catalysed by Phosphatidate cytidylyltransferase 2
5. CDP-DG(a-13:0/i-24:0) + Glycerol 3-phosphate => PGP(a-13:0/i-24:0) + Cytidine monophosphate; catalysed by CDP-diacylglycerol--glycerol-3-phosphate 3-phosphatidyltransferase, mitochondrial

Proteins:
Glycerol-3-phosphate dehydrogenase [NAD(+)], cytoplasmic (GPD1, Q5EA88); Glycerol-3-phosphate dehydrogenase [NAD(+)], cytoplasmic (GPD1, Q2HJE6); Phosphatidate cytidylyltransferase 2 (CDS2, A0JNC1); CDP-diacylglycerol--glycerol-3-phosphate 3-phosphatidyltransferase, mitochondrial (PGS1, Q2KJ28); Glycerol-3-phosphate acyltransferase; 1-Acyl-sn-glycerol-3-phosphate acyltransferase epsilon; Phosphatidylglycerophosphatase and protein-tyrosine phosphatase 1; Cardiolipin synthase

Genes in the diagram:
GPAM, AGPAT4, PTPMT1, CRLS1

Metabolites:
Anteisotridecanoyl-CoA; CDP-DG(a-13:0/i-24:0); CDP-DG(i-22:0/a-25:0); Coenzyme A; Cytidine monophosphate; Cytidine triphosphate; Dihydroxyacetone phosphate; Glycerol 3-phosphate; Hydrogen Ion; Isotetracosanoyl-CoA; LysoPA(a-13:0/0:0); NAD; NADH; PA(a-13:0/i-24:0); PG(16:0/16:0); PGP(a-13:0/i-24:0); Phosphate; Pyrophosphate; Water

References:
PMID 16305752, PMID 16276094, PMID 19393038